One subsystem of blankName (saracardoso/Metabolic_Models), a genome-scale metabolic model of Homo sapiens: 38 reactions and 31 genes.

1. MAR04122, EC 1.1.1.22
   H2O + 2 NAD+ + UDP-glucose → 3 H+ + 2 NADH + UDP-glucuronate  (cytosol)
   Genes: UGDH
   Evidence: PMID 9737970, 9850599

2. MAR04837, EC 3.2.1.28
   H2O + trehalose → 2 glucose  (extracellular)
   Genes: TREH or PGGHG
   Evidence: PMID 5125320, 8222277, 8773341, 9427547 Closed in the default model.

3. MAR09727, EC 2.4.1.11
   UDP-glucose → H+ + UDP + glycogen  (cytosol)
   Genes: GYS1 or GYS2 or PPP1R3C or PPP1R3B

4. MAR08568, EC 3.2.1.1
   H2O + maltodecaose → fructose + maltononaose  (cytosol)
   Genes: LYZL1 or AMY1B or AMY1C or AMY1A or AMY2B or AMY2A Closed in the default model.

5. MAR08570, EC 3.2.1.1
   2 H2O + maltononaose → 2 fructose + maltoheptaose  (cytosol)
   Genes: LYZL1 or AMY1B or AMY1C or AMY1A or AMY2B or AMY2A Closed in the default model.

6. MAR08572, EC 3.2.1.1
   H2O + maltoheptaose → fructose + maltohexaose  (cytosol)
   Genes: LYZL1 or AMY1B or AMY1C or AMY1A or AMY2B or AMY2A Closed in the default model.

7. MAR08574, EC 3.2.1.1
   H2O + maltohexaose → fructose + maltopentaose  (cytosol)
   Genes: LYZL1 or AMY1B or AMY1C or AMY1A or AMY2B or AMY2A Closed in the default model.

8. MAR08576, EC 3.2.1.1
   H2O + maltopentaose → fructose + maltotetraose  (cytosol)
   Genes: LYZL1 or AMY1B or AMY1C or AMY1A or AMY2B or AMY2A Closed in the default model.

9. MAR08578, EC 3.2.1.1
   H2O + maltotetraose → fructose + maltotriose  (cytosol)
   Genes: LYZL1 or AMY1B or AMY1C or AMY1A or AMY2B or AMY2A

10. MAR08591, EC 3.2.1.20
   H2O + maltotriose → glucose + maltose  (cytosol)
   Genes: GANC or MGAM

11. MAR08582, EC 3.2.1.1
   H2O + maltose → 2 fructose  (cytosol)
   Genes: LYZL1 or AMY1B or AMY1C or AMY1A or AMY2B or AMY2A Closed in the default model.

12. MAR08587, EC 3.2.1.20
   H2O + maltose → 2 glucose  (cytosol)
   Genes: GANC or MGAM Closed in the default model.

13. MAR08580, EC 3.2.1.1
   H2O + maltotriose → fructose + maltose  (cytosol)
   Genes: LYZL1 or AMY1B or AMY1C or AMY1A or AMY2B or AMY2A Closed in the default model.

14. MAR08569, EC 3.2.1.1
   H2O + maltodecaose → glucose + maltononaose  (extracellular)
   Genes: LYZL1 or AMY1B or AMY1C or AMY1A or AMY2B or AMY2A Closed in the default model.

15. MAR08571, EC 3.2.1.1
   2 H2O + maltononaose → 2 glucose + maltoheptaose  (extracellular)
   Genes: LYZL1 or AMY1B or AMY1C or AMY1A or AMY2B or AMY2A Closed in the default model.

16. MAR08573, EC 3.2.1.1
   H2O + maltoheptaose → glucose + maltohexaose  (extracellular)
   Genes: LYZL1 or AMY1B or AMY1C or AMY1A or AMY2B or AMY2A Closed in the default model.

17. MAR08575, EC 3.2.1.1
   H2O + maltohexaose → glucose + maltopentaose  (extracellular)
   Genes: LYZL1 or AMY1B or AMY1C or AMY1A or AMY2B or AMY2A Closed in the default model.

18. MAR08577, EC 3.2.1.1
   H2O + maltopentaose → glucose + maltotetraose  (extracellular)
   Genes: LYZL1 or AMY1B or AMY1C or AMY1A or AMY2B or AMY2A Closed in the default model.

19. MAR08579, EC 3.2.1.1
   H2O + maltotetraose → glucose + maltotriose  (extracellular)
   Genes: LYZL1 or AMY1B or AMY1C or AMY1A or AMY2B or AMY2A Closed in the default model.

20. MAR08581, EC 3.2.1.1
   H2O + maltotriose → glucose + maltose  (extracellular)
   Genes: LYZL1 or AMY1B or AMY1C or AMY1A or AMY2B or AMY2A Closed in the default model.

21. MAR03989, EC 3.2.1.20
   H2O + maltose → 2 glucose  (extracellular)
   Genes: CAPN3 or GAA or GANC or MGAM
   Evidence: PMID 1885588, 2141837, 3128290, 6362728, 7358666

22. MAR08592, EC 3.2.1.20
   H2O + maltotriose → glucose + maltose  (lysosome)
   Genes: GAA Closed in the default model.

23. MAR08589, EC 3.2.1.20
   H2O + maltose → 2 glucose  (lysosome)
   Genes: GAA Closed in the default model.

24. MAR08583, EC 3.2.1.3
   8 H2O + starch structure 1 → 8 glucose + starch structure 2  (extracellular)
   Genes: MGAM Closed in the default model.

25. MAR08584, EC 3.2.1.10
   H2O + starch structure 2 → glucose + maltose  (extracellular)
   Genes: SI Closed in the default model.

26. Alpha-Amylase, Extracellular (Glygn2 -> Glygn4), EC 3.2.1.1
   8 H2O + glycogenin G4G7 → 8 glucose + Glycogen, Structure 4 (Glycogenin-1,6-{2[1,4-Glc], [1,4-Glc]})  (extracellular)
   Genes: (SLC7A9 and SLC3A1) or SLC3A2 or AMY1B or AMY1C or AMY1A or AMY2B or AMY2A Closed in the default model.

27. Oligo-1, 6-Glucosidase (Glygn4 -> Glygn5), Extracellular, EC 3.2.1.10
   H2O + Glycogen, Structure 4 (Glycogenin-1,6-{2[1,4-Glc], [1,4-Glc]}) → glucose + Glycogen, Structure 5 (Glycogenin-2[1,4-Glc])  (extracellular)
   Genes: SI Closed in the default model.

28. Alpha, Alpha-Trehalase, EC 3.2.1.28
   H2O + trehalose → 2 glucose  (cytosol)
   Genes: TREH or PGGHG Closed in the default model.

29. UDPglucose Pyrophosphohydrolase, EC 3.6.1.45
   H2O + UDP-glucose → 2 H+ + UMP + glucose-1-phosphate  (extracellular)
   Genes: ENPP3 or ENPP1
   Evidence: PMID 11579996, 11946484, 12429023, 12846830, 1315502, 2822037, 2848456, 3001038, 4403504, 7532398, 7860751, 8001561

30. MAR05395, EC 2.4.1.186
   glycogenin + 8 UDP-glucose → glycogenin G8 + 8 H+ + 8 UDP  (cytosol)
   Genes: GYG2 or GYG1
   Evidence: PMID 12133002, 4475632, 5810070 Closed in the default model.

31. MAR05396, EC 2.4.1.11
   glycogenin G8 + 3 UDP-glucose → glycogenin G11 + 3 H+ + 3 UDP  (cytosol)
   Genes: GYG2 or GYS1 or GYS2 or GYG1
   Evidence: PMID 12133002, 4475632, 5810070 Closed in the default model.

32. MAR05397, EC 2.4.1.18
   glycogenin G11 → glycogenin G4G7  (cytosol)
   Genes: GBE1
   Evidence: PMID 12133002, 4475632, 5810070 Closed in the default model.

33. MAR05398, EC 2.4.1.1
   glycogenin G4G7 + 3 Pi → 3 glucose-1-phosphate + glycogenin G4G4  (cytosol)
   Genes: PYGM or PYGL or PYGB
   Evidence: PMID 12133002, 4475632, 5810070 Closed in the default model.

34. MAR08585, EC 2.7.1.106
   1,3-bisphospho-D-glycerate + glucose-1-phosphate → 3-phospho-D-glycerate + glucose-1,6-bisphosphate  (cytosol)
   Genes: PGM2L1

35. MAR05399, EC 2.4.1.25
   glycogenin G4G4 → glycogenin G7G1  (cytosol)
   Genes: AGL
   Evidence: PMID 12133002, 4475632, 5810070 Closed in the default model.

36. MAR05400, EC 3.2.1.33
   glycogenin G7G1 + H2O → glucose + glycogenin G7  (cytosol)
   Genes: AGL
   Evidence: PMID 12133002, 4475632, 5810070 Closed in the default model.

37. MAR05401, EC 2.4.1.1
   glycogenin G7 + 7 Pi → 7 glucose-1-phosphate + glycogenin  (cytosol)
   Genes: PYGM or PYGL or PYGB
   Evidence: PMID 12133002, 4475632, 5810070 Closed in the default model.

38. Glycogen Debranching Enzyme, EC 3.2.1.33
   glycogenin G4G4 + H2O → glucose + glycogenin G7  (cytosol)
   Genes: AGL
   Evidence: PMID 1374391 Closed in the default model.

Subsystem: Starch and sucrose metabolism